Transport in Homo sapiens (part 64 of 114)
Subsystem of ecModel (SysBioChalmers/EnzymeConstrained_humanModels), a genome-scale metabolic model of Homo sapiens. It holds 21726 reactions and 2353 genes.
The model file names no subsystems; reactions are grouped by the subsystem or pathway that their identifiers have in BiGG, VMH, KEGG or MetaCyc, so a group may be only a fragment of its pathway.

reaction | equation | compartment | EC | gene rule | PMID
HMR_6477No3: (No3) | 0.000606502 prot_P78329 [extracellular] + pmet_HMR_6477 [endoplasmic reticulum] -> 13-hydroxy-alpha-tocopherol [endoplasmic reticulum] + H2O [endoplasmic reticulum] + NADP+ [endoplasmic reticulum] | several | - | CYP4F2 | -
HMR_6477No4: (No4) | 2.17865e-05 prot_P98187 [extracellular] + pmet_HMR_6477 [endoplasmic reticulum] -> 13-hydroxy-alpha-tocopherol [endoplasmic reticulum] + H2O [endoplasmic reticulum] + NADP+ [endoplasmic reticulum] | several | - | CYP4F8 | -
HMR_6477No5: (No5) | 9.10747e-06 prot_Q08477 [extracellular] + pmet_HMR_6477 [endoplasmic reticulum] -> 13-hydroxy-alpha-tocopherol [endoplasmic reticulum] + H2O [endoplasmic reticulum] + NADP+ [endoplasmic reticulum] | several | - | CYP4F3 | -
HMR_6478No1: (No1) | 0.000606502 prot_Q9HBI6 [extracellular] + pmet_HMR_6478 [cytosol] -> 13-carboxy-alpha-tocopherol [cytosol] + H+ [cytosol] + H2O [cytosol] + NADP+ [cytosol] | several | - | CYP4F11 | -
HMR_6478No2: (No2) | 0.000108085 prot_Q6NT55 [extracellular] + pmet_HMR_6478 [cytosol] -> 13-carboxy-alpha-tocopherol [cytosol] + H+ [cytosol] + H2O [cytosol] + NADP+ [cytosol] | several | - | CYP4F22 | -
HMR_6478No3: (No3) | 0.000606502 prot_P78329 [extracellular] + pmet_HMR_6478 [cytosol] -> 13-carboxy-alpha-tocopherol [cytosol] + H+ [cytosol] + H2O [cytosol] + NADP+ [cytosol] | several | - | CYP4F2 | -
HMR_6478No4: (No4) | 2.17865e-05 prot_P98187 [extracellular] + pmet_HMR_6478 [cytosol] -> 13-carboxy-alpha-tocopherol [cytosol] + H+ [cytosol] + H2O [cytosol] + NADP+ [cytosol] | several | - | CYP4F8 | -
HMR_6478No5: (No5) | 9.10747e-06 prot_Q08477 [extracellular] + pmet_HMR_6478 [cytosol] -> 13-carboxy-alpha-tocopherol [cytosol] + H+ [cytosol] + H2O [cytosol] + NADP+ [cytosol] | several | - | CYP4F3 | -
HMR_6479No1: (No1) | 0.000606502 prot_Q9HBI6 [extracellular] + pmet_HMR_6479 [endoplasmic reticulum] -> 13-carboxy-alpha-tocopherol [endoplasmic reticulum] + H+ [endoplasmic reticulum] + H2O [endoplasmic reticulum] + NADP+ [endoplasmic reticulum] | several | - | CYP4F11 | -
HMR_6479No2: (No2) | 0.000108085 prot_Q6NT55 [extracellular] + pmet_HMR_6479 [endoplasmic reticulum] -> 13-carboxy-alpha-tocopherol [endoplasmic reticulum] + H+ [endoplasmic reticulum] + H2O [endoplasmic reticulum] + NADP+ [endoplasmic reticulum] | several | - | CYP4F22 | -
HMR_6479No3: (No3) | 0.000606502 prot_P78329 [extracellular] + pmet_HMR_6479 [endoplasmic reticulum] -> 13-carboxy-alpha-tocopherol [endoplasmic reticulum] + H+ [endoplasmic reticulum] + H2O [endoplasmic reticulum] + NADP+ [endoplasmic reticulum] | several | - | CYP4F2 | -
HMR_6479No4: (No4) | 2.17865e-05 prot_P98187 [extracellular] + pmet_HMR_6479 [endoplasmic reticulum] -> 13-carboxy-alpha-tocopherol [endoplasmic reticulum] + H+ [endoplasmic reticulum] + H2O [endoplasmic reticulum] + NADP+ [endoplasmic reticulum] | several | - | CYP4F8 | -
HMR_6479No5: (No5) | 9.10747e-06 prot_Q08477 [extracellular] + pmet_HMR_6479 [endoplasmic reticulum] -> 13-carboxy-alpha-tocopherol [endoplasmic reticulum] + H+ [endoplasmic reticulum] + H2O [endoplasmic reticulum] + NADP+ [endoplasmic reticulum] | several | - | CYP4F3 | -
HMR_6484No1: (No1) | 1.87688e-05 prot_P09110 [extracellular] + pmet_HMR_6484 [mitochondria] -> 9-carboxy-alpha-chromanol [mitochondria] + acetyl-CoA [mitochondria] + AMP [mitochondria] + H2O2 [mitochondria] + NADH [mitochondria] + PPi [mitochondria] | several | - | ACAA1 | -
HMR_6484No2: (No2) | 1.52877e-07 prot_Q99714 [extracellular] + pmet_HMR_6484 [mitochondria] -> 9-carboxy-alpha-chromanol [mitochondria] + acetyl-CoA [mitochondria] + AMP [mitochondria] + H2O2 [mitochondria] + NADH [mitochondria] + PPi [mitochondria] | several | - | HSD17B10 | -
HMR_6484No3: (No3) | 2.38368e-06 prot_P40939 [extracellular] + pmet_HMR_6484 [mitochondria] -> 9-carboxy-alpha-chromanol [mitochondria] + acetyl-CoA [mitochondria] + AMP [mitochondria] + H2O2 [mitochondria] + NADH [mitochondria] + PPi [mitochondria] | several | - | HADHA | -
HMR_6484No4: (No4) | 12.8601 prot_O15254 [extracellular] + pmet_HMR_6484 [mitochondria] -> 9-carboxy-alpha-chromanol [mitochondria] + acetyl-CoA [mitochondria] + AMP [mitochondria] + H2O2 [mitochondria] + NADH [mitochondria] + PPi [mitochondria] | several | - | ACOX3 | -
HMR_6484No5: (No5) | 8.41751e-07 prot_O00154 [extracellular] + pmet_HMR_6484 [mitochondria] -> 9-carboxy-alpha-chromanol [mitochondria] + acetyl-CoA [mitochondria] + AMP [mitochondria] + H2O2 [mitochondria] + NADH [mitochondria] + PPi [mitochondria] | several | - | ACOT7 | -
HMR_6484No6: (No6) | 1.59642e-07 prot_O14734 [extracellular] + pmet_HMR_6484 [mitochondria] -> 9-carboxy-alpha-chromanol [mitochondria] + acetyl-CoA [mitochondria] + AMP [mitochondria] + H2O2 [mitochondria] + NADH [mitochondria] + PPi [mitochondria] | several | - | ACOT8 | -
HMR_6484No7: (No7) | 8.41751e-07 prot_P49753 [extracellular] + pmet_HMR_6484 [mitochondria] -> 9-carboxy-alpha-chromanol [mitochondria] + acetyl-CoA [mitochondria] + AMP [mitochondria] + H2O2 [mitochondria] + NADH [mitochondria] + PPi [mitochondria] | several | - | ACOT2 | -
HMR_6484No8: (No8) | 4.90167e-08 prot_P30084 [extracellular] + pmet_HMR_6484 [mitochondria] -> 9-carboxy-alpha-chromanol [mitochondria] + acetyl-CoA [mitochondria] + AMP [mitochondria] + H2O2 [mitochondria] + NADH [mitochondria] + PPi [mitochondria] | several | - | ECHS1 | -
HMR_6484No9: (No9) | 4.62963e-05 prot_Q6PCB7 [extracellular] + pmet_HMR_6484 [mitochondria] -> 9-carboxy-alpha-chromanol [mitochondria] + acetyl-CoA [mitochondria] + AMP [mitochondria] + H2O2 [mitochondria] + NADH [mitochondria] + PPi [mitochondria] | several | - | SLC27A1 | -
HMR_6484No10: (No10) | 1.41723e-06 prot_P51659 [extracellular] + pmet_HMR_6484 [mitochondria] -> 9-carboxy-alpha-chromanol [mitochondria] + acetyl-CoA [mitochondria] + AMP [mitochondria] + H2O2 [mitochondria] + NADH [mitochondria] + PPi [mitochondria] | several | - | HSD17B4 | -
HMR_6484No11: (No11) | 8.41751e-07 prot_Q14032 [extracellular] + pmet_HMR_6484 [mitochondria] -> 9-carboxy-alpha-chromanol [mitochondria] + acetyl-CoA [mitochondria] + AMP [mitochondria] + H2O2 [mitochondria] + NADH [mitochondria] + PPi [mitochondria] | several | - | BAAT | -
HMR_6484No12: (No12) | 1.87688e-05 prot_P55084 [extracellular] + pmet_HMR_6484 [mitochondria] -> 9-carboxy-alpha-chromanol [mitochondria] + acetyl-CoA [mitochondria] + AMP [mitochondria] + H2O2 [mitochondria] + NADH [mitochondria] + PPi [mitochondria] | several | - | HADHB | -
HMR_6484No13: (No13) | 1.52877e-07 prot_Q16836 [extracellular] + pmet_HMR_6484 [mitochondria] -> 9-carboxy-alpha-chromanol [mitochondria] + acetyl-CoA [mitochondria] + AMP [mitochondria] + H2O2 [mitochondria] + NADH [mitochondria] + PPi [mitochondria] | several | - | HADH | -
HMR_6484No14: (No14) | 0.00957854 prot_O14975 [extracellular] + pmet_HMR_6484 [mitochondria] -> 9-carboxy-alpha-chromanol [mitochondria] + acetyl-CoA [mitochondria] + AMP [mitochondria] + H2O2 [mitochondria] + NADH [mitochondria] + PPi [mitochondria] | several | - | SLC27A2 | -
HMR_6484No15: (No15) | 4.62963e-05 prot_Q5K4L6 [extracellular] + pmet_HMR_6484 [mitochondria] -> 9-carboxy-alpha-chromanol [mitochondria] + acetyl-CoA [mitochondria] + AMP [mitochondria] + H2O2 [mitochondria] + NADH [mitochondria] + PPi [mitochondria] | several | - | SLC27A3 | -
HMR_6484No16: (No16) | 4.62963e-05 prot_Q4L235 [extracellular] + pmet_HMR_6484 [mitochondria] -> 9-carboxy-alpha-chromanol [mitochondria] + acetyl-CoA [mitochondria] + AMP [mitochondria] + H2O2 [mitochondria] + NADH [mitochondria] + PPi [mitochondria] | several | - | AASDH | -
HMR_6484No17: (No17) | 12.8601 prot_Q15067 [extracellular] + pmet_HMR_6484 [mitochondria] -> 9-carboxy-alpha-chromanol [mitochondria] + acetyl-CoA [mitochondria] + AMP [mitochondria] + H2O2 [mitochondria] + NADH [mitochondria] + PPi [mitochondria] | several | - | ACOX1 | -
HMR_6484No18: (No18) | 4.62963e-05 prot_Q96CM8 [extracellular] + pmet_HMR_6484 [mitochondria] -> 9-carboxy-alpha-chromanol [mitochondria] + acetyl-CoA [mitochondria] + AMP [mitochondria] + H2O2 [mitochondria] + NADH [mitochondria] + PPi [mitochondria] | several | - | ACSF2 | -
HMR_6484No19: (No19) | 4.62963e-05 prot_Q6P1M0 [extracellular] + pmet_HMR_6484 [mitochondria] -> 9-carboxy-alpha-chromanol [mitochondria] + acetyl-CoA [mitochondria] + AMP [mitochondria] + H2O2 [mitochondria] + NADH [mitochondria] + PPi [mitochondria] | several | - | SLC27A4 | -
HMR_6484No20: (No20) | 1.87688e-05 prot_P42765 [extracellular] + pmet_HMR_6484 [mitochondria] -> 9-carboxy-alpha-chromanol [mitochondria] + acetyl-CoA [mitochondria] + AMP [mitochondria] + H2O2 [mitochondria] + NADH [mitochondria] + PPi [mitochondria] | several | - | ACAA2 | -
HMR_6484No21: (No21) | 4.62963e-05 prot_Q4G176 [extracellular] + pmet_HMR_6484 [mitochondria] -> 9-carboxy-alpha-chromanol [mitochondria] + acetyl-CoA [mitochondria] + AMP [mitochondria] + H2O2 [mitochondria] + NADH [mitochondria] + PPi [mitochondria] | several | - | ACSF3 | -
HMR_6484No22: (No22) | 8.41751e-07 prot_Q8N9L9 [extracellular] + pmet_HMR_6484 [mitochondria] -> 9-carboxy-alpha-chromanol [mitochondria] + acetyl-CoA [mitochondria] + AMP [mitochondria] + H2O2 [mitochondria] + NADH [mitochondria] + PPi [mitochondria] | several | - | ACOT4 | -
HMR_6484No23: (No23) | 8.41751e-07 prot_Q86TX2 [extracellular] + pmet_HMR_6484 [mitochondria] -> 9-carboxy-alpha-chromanol [mitochondria] + acetyl-CoA [mitochondria] + AMP [mitochondria] + H2O2 [mitochondria] + NADH [mitochondria] + PPi [mitochondria] | several | - | ACOT1 | -
HMR_6484No24: (No24) | 4.56121e-06 prot_Q9UHK6 [extracellular] + pmet_HMR_6484 [mitochondria] -> 9-carboxy-alpha-chromanol [mitochondria] + acetyl-CoA [mitochondria] + AMP [mitochondria] + H2O2 [mitochondria] + NADH [mitochondria] + PPi [mitochondria] | several | - | AMACR | -
HMR_6486No1: (No1) | 1.87688e-05 prot_P09110 [extracellular] + pmet_HMR_6486 [mitochondria] -> 7-carboxy-alpha-chromanol [mitochondria] + AMP [mitochondria] + H2O2 [mitochondria] + NADH [mitochondria] + PPi [mitochondria] + propanoyl-CoA [mitochondria] | several | - | ACAA1 | -
HMR_6486No2: (No2) | 1.52877e-07 prot_Q99714 [extracellular] + pmet_HMR_6486 [mitochondria] -> 7-carboxy-alpha-chromanol [mitochondria] + AMP [mitochondria] + H2O2 [mitochondria] + NADH [mitochondria] + PPi [mitochondria] + propanoyl-CoA [mitochondria] | several | - | HSD17B10 | -
HMR_6486No3: (No3) | 2.38368e-06 prot_P40939 [extracellular] + pmet_HMR_6486 [mitochondria] -> 7-carboxy-alpha-chromanol [mitochondria] + AMP [mitochondria] + H2O2 [mitochondria] + NADH [mitochondria] + PPi [mitochondria] + propanoyl-CoA [mitochondria] | several | - | HADHA | -
HMR_6486No4: (No4) | 12.8601 prot_O15254 [extracellular] + pmet_HMR_6486 [mitochondria] -> 7-carboxy-alpha-chromanol [mitochondria] + AMP [mitochondria] + H2O2 [mitochondria] + NADH [mitochondria] + PPi [mitochondria] + propanoyl-CoA [mitochondria] | several | - | ACOX3 | -
HMR_6486No5: (No5) | 8.41751e-07 prot_O00154 [extracellular] + pmet_HMR_6486 [mitochondria] -> 7-carboxy-alpha-chromanol [mitochondria] + AMP [mitochondria] + H2O2 [mitochondria] + NADH [mitochondria] + PPi [mitochondria] + propanoyl-CoA [mitochondria] | several | - | ACOT7 | -
HMR_6486No6: (No6) | 1.59642e-07 prot_O14734 [extracellular] + pmet_HMR_6486 [mitochondria] -> 7-carboxy-alpha-chromanol [mitochondria] + AMP [mitochondria] + H2O2 [mitochondria] + NADH [mitochondria] + PPi [mitochondria] + propanoyl-CoA [mitochondria] | several | - | ACOT8 | -
HMR_6486No7: (No7) | 8.41751e-07 prot_P49753 [extracellular] + pmet_HMR_6486 [mitochondria] -> 7-carboxy-alpha-chromanol [mitochondria] + AMP [mitochondria] + H2O2 [mitochondria] + NADH [mitochondria] + PPi [mitochondria] + propanoyl-CoA [mitochondria] | several | - | ACOT2 | -
HMR_6486No8: (No8) | 4.90167e-08 prot_P30084 [extracellular] + pmet_HMR_6486 [mitochondria] -> 7-carboxy-alpha-chromanol [mitochondria] + AMP [mitochondria] + H2O2 [mitochondria] + NADH [mitochondria] + PPi [mitochondria] + propanoyl-CoA [mitochondria] | several | - | ECHS1 | -
HMR_6486No9: (No9) | 4.62963e-05 prot_Q6PCB7 [extracellular] + pmet_HMR_6486 [mitochondria] -> 7-carboxy-alpha-chromanol [mitochondria] + AMP [mitochondria] + H2O2 [mitochondria] + NADH [mitochondria] + PPi [mitochondria] + propanoyl-CoA [mitochondria] | several | - | SLC27A1 | -
HMR_6486No10: (No10) | 1.41723e-06 prot_P51659 [extracellular] + pmet_HMR_6486 [mitochondria] -> 7-carboxy-alpha-chromanol [mitochondria] + AMP [mitochondria] + H2O2 [mitochondria] + NADH [mitochondria] + PPi [mitochondria] + propanoyl-CoA [mitochondria] | several | - | HSD17B4 | -
HMR_6486No11: (No11) | 8.41751e-07 prot_Q14032 [extracellular] + pmet_HMR_6486 [mitochondria] -> 7-carboxy-alpha-chromanol [mitochondria] + AMP [mitochondria] + H2O2 [mitochondria] + NADH [mitochondria] + PPi [mitochondria] + propanoyl-CoA [mitochondria] | several | - | BAAT | -
HMR_6486No12: (No12) | 1.87688e-05 prot_P55084 [extracellular] + pmet_HMR_6486 [mitochondria] -> 7-carboxy-alpha-chromanol [mitochondria] + AMP [mitochondria] + H2O2 [mitochondria] + NADH [mitochondria] + PPi [mitochondria] + propanoyl-CoA [mitochondria] | several | - | HADHB | -
HMR_6486No13: (No13) | 1.52877e-07 prot_Q16836 [extracellular] + pmet_HMR_6486 [mitochondria] -> 7-carboxy-alpha-chromanol [mitochondria] + AMP [mitochondria] + H2O2 [mitochondria] + NADH [mitochondria] + PPi [mitochondria] + propanoyl-CoA [mitochondria] | several | - | HADH | -
HMR_6486No14: (No14) | 0.00957854 prot_O14975 [extracellular] + pmet_HMR_6486 [mitochondria] -> 7-carboxy-alpha-chromanol [mitochondria] + AMP [mitochondria] + H2O2 [mitochondria] + NADH [mitochondria] + PPi [mitochondria] + propanoyl-CoA [mitochondria] | several | - | SLC27A2 | -
HMR_6486No15: (No15) | 4.62963e-05 prot_Q5K4L6 [extracellular] + pmet_HMR_6486 [mitochondria] -> 7-carboxy-alpha-chromanol [mitochondria] + AMP [mitochondria] + H2O2 [mitochondria] + NADH [mitochondria] + PPi [mitochondria] + propanoyl-CoA [mitochondria] | several | - | SLC27A3 | -
HMR_6486No16: (No16) | 4.62963e-05 prot_Q4L235 [extracellular] + pmet_HMR_6486 [mitochondria] -> 7-carboxy-alpha-chromanol [mitochondria] + AMP [mitochondria] + H2O2 [mitochondria] + NADH [mitochondria] + PPi [mitochondria] + propanoyl-CoA [mitochondria] | several | - | AASDH | -
HMR_6486No17: (No17) | 12.8601 prot_Q15067 [extracellular] + pmet_HMR_6486 [mitochondria] -> 7-carboxy-alpha-chromanol [mitochondria] + AMP [mitochondria] + H2O2 [mitochondria] + NADH [mitochondria] + PPi [mitochondria] + propanoyl-CoA [mitochondria] | several | - | ACOX1 | -
HMR_6486No18: (No18) | 4.62963e-05 prot_Q96CM8 [extracellular] + pmet_HMR_6486 [mitochondria] -> 7-carboxy-alpha-chromanol [mitochondria] + AMP [mitochondria] + H2O2 [mitochondria] + NADH [mitochondria] + PPi [mitochondria] + propanoyl-CoA [mitochondria] | several | - | ACSF2 | -
HMR_6486No19: (No19) | 4.62963e-05 prot_Q6P1M0 [extracellular] + pmet_HMR_6486 [mitochondria] -> 7-carboxy-alpha-chromanol [mitochondria] + AMP [mitochondria] + H2O2 [mitochondria] + NADH [mitochondria] + PPi [mitochondria] + propanoyl-CoA [mitochondria] | several | - | SLC27A4 | -
HMR_6486No20: (No20) | 1.87688e-05 prot_P42765 [extracellular] + pmet_HMR_6486 [mitochondria] -> 7-carboxy-alpha-chromanol [mitochondria] + AMP [mitochondria] + H2O2 [mitochondria] + NADH [mitochondria] + PPi [mitochondria] + propanoyl-CoA [mitochondria] | several | - | ACAA2 | -
HMR_6486No21: (No21) | 4.62963e-05 prot_Q4G176 [extracellular] + pmet_HMR_6486 [mitochondria] -> 7-carboxy-alpha-chromanol [mitochondria] + AMP [mitochondria] + H2O2 [mitochondria] + NADH [mitochondria] + PPi [mitochondria] + propanoyl-CoA [mitochondria] | several | - | ACSF3 | -
HMR_6486No22: (No22) | 8.41751e-07 prot_Q8N9L9 [extracellular] + pmet_HMR_6486 [mitochondria] -> 7-carboxy-alpha-chromanol [mitochondria] + AMP [mitochondria] + H2O2 [mitochondria] + NADH [mitochondria] + PPi [mitochondria] + propanoyl-CoA [mitochondria] | several | - | ACOT4 | -
HMR_6486No23: (No23) | 8.41751e-07 prot_Q86TX2 [extracellular] + pmet_HMR_6486 [mitochondria] -> 7-carboxy-alpha-chromanol [mitochondria] + AMP [mitochondria] + H2O2 [mitochondria] + NADH [mitochondria] + PPi [mitochondria] + propanoyl-CoA [mitochondria] | several | - | ACOT1 | -
HMR_6486No24: (No24) | 4.56121e-06 prot_Q9UHK6 [extracellular] + pmet_HMR_6486 [mitochondria] -> 7-carboxy-alpha-chromanol [mitochondria] + AMP [mitochondria] + H2O2 [mitochondria] + NADH [mitochondria] + PPi [mitochondria] + propanoyl-CoA [mitochondria] | several | - | AMACR | -
HMR_6490No1: (No1) | 1.93992e-07 prot_P36537 [extracellular] + pmet_HMR_6490 [cytosol] -> gamma-CEHC-glucuronide [cytosol] + UDP [cytosol] | several | - | UGT2B10 | -
HMR_6490No2: (No2) | 1.93992e-07 prot_Q6UWM9 [extracellular] + pmet_HMR_6490 [cytosol] -> gamma-CEHC-glucuronide [cytosol] + UDP [cytosol] | several | - | UGT2A3 | -
HMR_6490No3: (No3) | 1.93992e-07 prot_Q9BY64 [extracellular] + pmet_HMR_6490 [cytosol] -> gamma-CEHC-glucuronide [cytosol] + UDP [cytosol] | several | - | UGT2B28 | -
HMR_6490No4: (No4) | 1.93992e-07 prot_Q6NUS8 [extracellular] + pmet_HMR_6490 [cytosol] -> gamma-CEHC-glucuronide [cytosol] + UDP [cytosol] | several | - | UGT3A1 | -
HMR_6490No5: (No5) | 1.93992e-07 prot_P06133 [extracellular] + pmet_HMR_6490 [cytosol] -> gamma-CEHC-glucuronide [cytosol] + UDP [cytosol] | several | - | UGT2B4 | -
HMR_6490No6: (No6) | 1.93992e-07 prot_P19224 [extracellular] + pmet_HMR_6490 [cytosol] -> gamma-CEHC-glucuronide [cytosol] + UDP [cytosol] | several | - | UGT1A6 | -
HMR_6490No7: (No7) | 1.93992e-07 prot_Q3SY77 [extracellular] + pmet_HMR_6490 [cytosol] -> gamma-CEHC-glucuronide [cytosol] + UDP [cytosol] | several | - | UGT3A2 | -
HMR_6490No8: (No8) | 1.93992e-07 prot_P16662 [extracellular] + pmet_HMR_6490 [cytosol] -> gamma-CEHC-glucuronide [cytosol] + UDP [cytosol] | several | - | UGT2B7 | -
HMR_6490No9: (No9) | 1.93992e-07 prot_Q9Y4X1 [extracellular] + pmet_HMR_6490 [cytosol] -> gamma-CEHC-glucuronide [cytosol] + UDP [cytosol] | several | - | UGT2A1 | -
HMR_6490No10: (No10) | 1.93992e-07 prot_P54855 [extracellular] + pmet_HMR_6490 [cytosol] -> gamma-CEHC-glucuronide [cytosol] + UDP [cytosol] | several | - | UGT2B15 | -
HMR_6490No11: (No11) | 1.93992e-07 prot_O75795 [extracellular] + pmet_HMR_6490 [cytosol] -> gamma-CEHC-glucuronide [cytosol] + UDP [cytosol] | several | - | UGT2B17 | -
HMR_6490No12: (No12) | 1.93992e-07 prot_O75310 [extracellular] + pmet_HMR_6490 [cytosol] -> gamma-CEHC-glucuronide [cytosol] + UDP [cytosol] | several | - | UGT2B11 | -
HMR_6490No13: (No13) | 1.93992e-07 prot_P35504 [extracellular] + pmet_HMR_6490 [cytosol] -> gamma-CEHC-glucuronide [cytosol] + UDP [cytosol] | several | - | UGT1A5 | -
HMR_6490No14: (No14) | 1.93992e-07 prot_P22309 [extracellular] + pmet_HMR_6490 [cytosol] -> gamma-CEHC-glucuronide [cytosol] + UDP [cytosol] | several | - | UGT1A1 | -
HMR_6490No15: (No15) | 1.93992e-07 prot_Q9HAW8 [extracellular] + pmet_HMR_6490 [cytosol] -> gamma-CEHC-glucuronide [cytosol] + UDP [cytosol] | several | - | UGT1A10 | -
HMR_6490No16: (No16) | 1.93992e-07 prot_P35503 [extracellular] + pmet_HMR_6490 [cytosol] -> gamma-CEHC-glucuronide [cytosol] + UDP [cytosol] | several | - | UGT1A3 | -
HMR_6490No17: (No17) | 1.93992e-07 prot_Q9HAW7 [extracellular] + pmet_HMR_6490 [cytosol] -> gamma-CEHC-glucuronide [cytosol] + UDP [cytosol] | several | - | UGT1A7 | -
HMR_6490No18: (No18) | 1.93992e-07 prot_P22310 [extracellular] + pmet_HMR_6490 [cytosol] -> gamma-CEHC-glucuronide [cytosol] + UDP [cytosol] | several | - | UGT1A4 | -
HMR_6492No1: (No1) | 1.00644e-06 prot_Q9UEF7 [extracellular] + pmet_HMR_6492 [cytosol] -> gamma-carboxyethyl-hydroxychroman [cytosol] + glucuronate [cytosol] | several | - | KL | -
HMR_6492No2: (No2) | 1.00644e-06 prot_P08236 [extracellular] + pmet_HMR_6492 [cytosol] -> gamma-carboxyethyl-hydroxychroman [cytosol] + glucuronate [cytosol] | several | - | GUSB | -
HMR_6495No1: (No1) | 1.93992e-07 prot_P36537 [extracellular] + pmet_HMR_6495 [cytosol] -> alpha-CEHC-glucuronide [cytosol] + UDP [cytosol] | several | - | UGT2B10 | -
HMR_6495No2: (No2) | 1.93992e-07 prot_Q6UWM9 [extracellular] + pmet_HMR_6495 [cytosol] -> alpha-CEHC-glucuronide [cytosol] + UDP [cytosol] | several | - | UGT2A3 | -
HMR_6495No3: (No3) | 1.93992e-07 prot_Q9BY64 [extracellular] + pmet_HMR_6495 [cytosol] -> alpha-CEHC-glucuronide [cytosol] + UDP [cytosol] | several | - | UGT2B28 | -
HMR_6495No4: (No4) | 1.93992e-07 prot_Q6NUS8 [extracellular] + pmet_HMR_6495 [cytosol] -> alpha-CEHC-glucuronide [cytosol] + UDP [cytosol] | several | - | UGT3A1 | -
HMR_6495No5: (No5) | 1.93992e-07 prot_P06133 [extracellular] + pmet_HMR_6495 [cytosol] -> alpha-CEHC-glucuronide [cytosol] + UDP [cytosol] | several | - | UGT2B4 | -
HMR_6495No6: (No6) | 1.93992e-07 prot_P19224 [extracellular] + pmet_HMR_6495 [cytosol] -> alpha-CEHC-glucuronide [cytosol] + UDP [cytosol] | several | - | UGT1A6 | -
HMR_6495No7: (No7) | 1.93992e-07 prot_Q3SY77 [extracellular] + pmet_HMR_6495 [cytosol] -> alpha-CEHC-glucuronide [cytosol] + UDP [cytosol] | several | - | UGT3A2 | -
HMR_6495No8: (No8) | 1.93992e-07 prot_P16662 [extracellular] + pmet_HMR_6495 [cytosol] -> alpha-CEHC-glucuronide [cytosol] + UDP [cytosol] | several | - | UGT2B7 | -
HMR_6495No9: (No9) | 1.93992e-07 prot_Q9Y4X1 [extracellular] + pmet_HMR_6495 [cytosol] -> alpha-CEHC-glucuronide [cytosol] + UDP [cytosol] | several | - | UGT2A1 | -
HMR_6495No10: (No10) | 1.93992e-07 prot_P54855 [extracellular] + pmet_HMR_6495 [cytosol] -> alpha-CEHC-glucuronide [cytosol] + UDP [cytosol] | several | - | UGT2B15 | -
HMR_6495No11: (No11) | 1.93992e-07 prot_O75795 [extracellular] + pmet_HMR_6495 [cytosol] -> alpha-CEHC-glucuronide [cytosol] + UDP [cytosol] | several | - | UGT2B17 | -
HMR_6495No12: (No12) | 1.93992e-07 prot_O75310 [extracellular] + pmet_HMR_6495 [cytosol] -> alpha-CEHC-glucuronide [cytosol] + UDP [cytosol] | several | - | UGT2B11 | -
HMR_6495No13: (No13) | 1.93992e-07 prot_P35504 [extracellular] + pmet_HMR_6495 [cytosol] -> alpha-CEHC-glucuronide [cytosol] + UDP [cytosol] | several | - | UGT1A5 | -
HMR_6495No14: (No14) | 1.93992e-07 prot_P22309 [extracellular] + pmet_HMR_6495 [cytosol] -> alpha-CEHC-glucuronide [cytosol] + UDP [cytosol] | several | - | UGT1A1 | -
HMR_6495No15: (No15) | 1.93992e-07 prot_Q9HAW8 [extracellular] + pmet_HMR_6495 [cytosol] -> alpha-CEHC-glucuronide [cytosol] + UDP [cytosol] | several | - | UGT1A10 | -
HMR_6495No16: (No16) | 1.93992e-07 prot_P35503 [extracellular] + pmet_HMR_6495 [cytosol] -> alpha-CEHC-glucuronide [cytosol] + UDP [cytosol] | several | - | UGT1A3 | -
HMR_6495No17: (No17) | 1.93992e-07 prot_Q9HAW7 [extracellular] + pmet_HMR_6495 [cytosol] -> alpha-CEHC-glucuronide [cytosol] + UDP [cytosol] | several | - | UGT1A7 | -
HMR_6495No18: (No18) | 1.93992e-07 prot_P22310 [extracellular] + pmet_HMR_6495 [cytosol] -> alpha-CEHC-glucuronide [cytosol] + UDP [cytosol] | several | - | UGT1A4 | -
HMR_6496No1: (No1) | 1.00644e-06 prot_Q9UEF7 [extracellular] + pmet_HMR_6496 [cytosol] -> 3-carboxy-alpha-chromanol [cytosol] + glucuronate [cytosol] | several | - | KL | -
HMR_6496No2: (No2) | 1.00644e-06 prot_P08236 [extracellular] + pmet_HMR_6496 [cytosol] -> 3-carboxy-alpha-chromanol [cytosol] + glucuronate [cytosol] | several | - | GUSB | -
HMR_6992No1: (No1) | 2.17865e-05 prot_Q9HB55 [extracellular] + pmet_HMR_6992 [cytosol] -> benzo[a]pyrene-9,10-oxide [cytosol] + H2O [cytosol] + NADP+ [cytosol] | several | - | CYP3A43 | -
HMR_6992No2: (No2) | 2.17865e-05 prot_P20815 [extracellular] + pmet_HMR_6992 [cytosol] -> benzo[a]pyrene-9,10-oxide [cytosol] + H2O [cytosol] + NADP+ [cytosol] | several | - | CYP3A5 | -
HMR_6992No3: (No3) | 2.17865e-05 prot_P33260 [extracellular] + pmet_HMR_6992 [cytosol] -> benzo[a]pyrene-9,10-oxide [cytosol] + H2O [cytosol] + NADP+ [cytosol] | several | - | CYP2C18 | -
HMR_6992No4: (No4) | 2.17865e-05 prot_Q16678 [extracellular] + pmet_HMR_6992 [cytosol] -> benzo[a]pyrene-9,10-oxide [cytosol] + H2O [cytosol] + NADP+ [cytosol] | several | - | CYP1B1 | -
HMR_6992No5: (No5) | 1.17702e-05 prot_P11712 [extracellular] + pmet_HMR_6992 [cytosol] -> benzo[a]pyrene-9,10-oxide [cytosol] + H2O [cytosol] + NADP+ [cytosol] | several | - | CYP2C9 | -
HMR_6992No6: (No6) | 2.17865e-05 prot_P10632 [extracellular] + pmet_HMR_6992 [cytosol] -> benzo[a]pyrene-9,10-oxide [cytosol] + H2O [cytosol] + NADP+ [cytosol] | several | - | CYP2C8 | -
HMR_6992No7: (No7) | 2.17865e-05 prot_P04798 [extracellular] + pmet_HMR_6992 [cytosol] -> benzo[a]pyrene-9,10-oxide [cytosol] + H2O [cytosol] + NADP+ [cytosol] | several | - | CYP1A1 | -
HMR_6992No8: (No8) | 2.17865e-05 prot_P08684 [extracellular] + pmet_HMR_6992 [cytosol] -> benzo[a]pyrene-9,10-oxide [cytosol] + H2O [cytosol] + NADP+ [cytosol] | several | - | CYP3A4 | -
HMR_6992No9: (No9) | 2.17865e-05 prot_P24462 [extracellular] + pmet_HMR_6992 [cytosol] -> benzo[a]pyrene-9,10-oxide [cytosol] + H2O [cytosol] + NADP+ [cytosol] | several | - | CYP3A7 | -
HMR_6993No1: (No1) | 2.17865e-05 prot_Q9HB55 [extracellular] + pmet_HMR_6993 [cytosol] -> benzo[a]pyrene-7,8-oxide [cytosol] + H2O [cytosol] + NADP+ [cytosol] | several | - | CYP3A43 | -
HMR_6993No2: (No2) | 2.17865e-05 prot_P20815 [extracellular] + pmet_HMR_6993 [cytosol] -> benzo[a]pyrene-7,8-oxide [cytosol] + H2O [cytosol] + NADP+ [cytosol] | several | - | CYP3A5 | -
HMR_6993No3: (No3) | 2.17865e-05 prot_P33260 [extracellular] + pmet_HMR_6993 [cytosol] -> benzo[a]pyrene-7,8-oxide [cytosol] + H2O [cytosol] + NADP+ [cytosol] | several | - | CYP2C18 | -
HMR_6993No4: (No4) | 2.17865e-05 prot_Q16678 [extracellular] + pmet_HMR_6993 [cytosol] -> benzo[a]pyrene-7,8-oxide [cytosol] + H2O [cytosol] + NADP+ [cytosol] | several | - | CYP1B1 | -
HMR_6993No5: (No5) | 1.17702e-05 prot_P11712 [extracellular] + pmet_HMR_6993 [cytosol] -> benzo[a]pyrene-7,8-oxide [cytosol] + H2O [cytosol] + NADP+ [cytosol] | several | - | CYP2C9 | -
HMR_6993No6: (No6) | 2.17865e-05 prot_P10632 [extracellular] + pmet_HMR_6993 [cytosol] -> benzo[a]pyrene-7,8-oxide [cytosol] + H2O [cytosol] + NADP+ [cytosol] | several | - | CYP2C8 | -
HMR_6993No7: (No7) | 2.17865e-05 prot_P04798 [extracellular] + pmet_HMR_6993 [cytosol] -> benzo[a]pyrene-7,8-oxide [cytosol] + H2O [cytosol] + NADP+ [cytosol] | several | - | CYP1A1 | -
HMR_6993No8: (No8) | 2.17865e-05 prot_P08684 [extracellular] + pmet_HMR_6993 [cytosol] -> benzo[a]pyrene-7,8-oxide [cytosol] + H2O [cytosol] + NADP+ [cytosol] | several | - | CYP3A4 | -
HMR_6993No9: (No9) | 2.17865e-05 prot_P24462 [extracellular] + pmet_HMR_6993 [cytosol] -> benzo[a]pyrene-7,8-oxide [cytosol] + H2O [cytosol] + NADP+ [cytosol] | several | - | CYP3A7 | -
HMR_6994No1: (No1) | 2.17865e-05 prot_Q9HB55 [extracellular] + pmet_HMR_6994 [cytosol] -> benzo[a]pyrene-4,5-oxide [cytosol] + H2O [cytosol] + NADP+ [cytosol] | several | - | CYP3A43 | -
HMR_6994No2: (No2) | 2.17865e-05 prot_P20815 [extracellular] + pmet_HMR_6994 [cytosol] -> benzo[a]pyrene-4,5-oxide [cytosol] + H2O [cytosol] + NADP+ [cytosol] | several | - | CYP3A5 | -
HMR_6994No3: (No3) | 2.17865e-05 prot_P33260 [extracellular] + pmet_HMR_6994 [cytosol] -> benzo[a]pyrene-4,5-oxide [cytosol] + H2O [cytosol] + NADP+ [cytosol] | several | - | CYP2C18 | -
HMR_6994No4: (No4) | 2.17865e-05 prot_Q16678 [extracellular] + pmet_HMR_6994 [cytosol] -> benzo[a]pyrene-4,5-oxide [cytosol] + H2O [cytosol] + NADP+ [cytosol] | several | - | CYP1B1 | -
HMR_6994No5: (No5) | 1.17702e-05 prot_P11712 [extracellular] + pmet_HMR_6994 [cytosol] -> benzo[a]pyrene-4,5-oxide [cytosol] + H2O [cytosol] + NADP+ [cytosol] | several | - | CYP2C9 | -
HMR_6994No6: (No6) | 2.17865e-05 prot_P10632 [extracellular] + pmet_HMR_6994 [cytosol] -> benzo[a]pyrene-4,5-oxide [cytosol] + H2O [cytosol] + NADP+ [cytosol] | several | - | CYP2C8 | -
HMR_6994No7: (No7) | 2.17865e-05 prot_P04798 [extracellular] + pmet_HMR_6994 [cytosol] -> benzo[a]pyrene-4,5-oxide [cytosol] + H2O [cytosol] + NADP+ [cytosol] | several | - | CYP1A1 | -
HMR_6994No8: (No8) | 2.17865e-05 prot_P08684 [extracellular] + pmet_HMR_6994 [cytosol] -> benzo[a]pyrene-4,5-oxide [cytosol] + H2O [cytosol] + NADP+ [cytosol] | several | - | CYP3A4 | -
HMR_6994No9: (No9) | 2.17865e-05 prot_P24462 [extracellular] + pmet_HMR_6994 [cytosol] -> benzo[a]pyrene-4,5-oxide [cytosol] + H2O [cytosol] + NADP+ [cytosol] | several | - | CYP3A7 | -
HMR_6995No1: (No1) | 2.89352e-08 prot_P10620 [extracellular] + pmet_HMR_6995 [cytosol] -> benzo[a]pyrene-4,5-oxide [cytosol] + GSH [cytosol] | several | - | MGST1 | -
HMR_6995No2: (No2) | 2.89352e-08 prot_Q9H4Y5 [extracellular] + pmet_HMR_6995 [cytosol] -> benzo[a]pyrene-4,5-oxide [cytosol] + GSH [cytosol] | several | - | GSTO2 | -
HMR_6995No3: (No3) | 2.89352e-08 prot_P09211 [extracellular] + pmet_HMR_6995 [cytosol] -> benzo[a]pyrene-4,5-oxide [cytosol] + GSH [cytosol] | several | - | GSTP1 | -
HMR_6995No4: (No4) | 2.89352e-08 prot_Q99735 [extracellular] + pmet_HMR_6995 [cytosol] -> benzo[a]pyrene-4,5-oxide [cytosol] + GSH [cytosol] | several | - | MGST2 | -
HMR_6995No5: (No5) | 2.89352e-08 prot_P09488 [extracellular] + pmet_HMR_6995 [cytosol] -> benzo[a]pyrene-4,5-oxide [cytosol] + GSH [cytosol] | several | - | GSTM1 | -
HMR_6995No6: (No6) | 2.89352e-08 prot_P46439 [extracellular] + pmet_HMR_6995 [cytosol] -> benzo[a]pyrene-4,5-oxide [cytosol] + GSH [cytosol] | several | - | GSTM5 | -
HMR_6995No7: (No7) | 2.89352e-08 prot_P21266 [extracellular] + pmet_HMR_6995 [cytosol] -> benzo[a]pyrene-4,5-oxide [cytosol] + GSH [cytosol] | several | - | GSTM3 | -
HMR_6995No8: (No8) | 2.89352e-08 prot_O14880 [extracellular] + pmet_HMR_6995 [cytosol] -> benzo[a]pyrene-4,5-oxide [cytosol] + GSH [cytosol] | several | - | MGST3 | -
HMR_6995No9: (No9) | 2.89352e-08 prot_P78417 [extracellular] + pmet_HMR_6995 [cytosol] -> benzo[a]pyrene-4,5-oxide [cytosol] + GSH [cytosol] | several | - | GSTO1 | -
HMR_6995No10: (No10) | 2.89352e-08 prot_Q03013 [extracellular] + pmet_HMR_6995 [cytosol] -> benzo[a]pyrene-4,5-oxide [cytosol] + GSH [cytosol] | several | - | GSTM4 | -
HMR_6995No11: (No11) | 2.89352e-08 prot_O15217 [extracellular] + pmet_HMR_6995 [cytosol] -> benzo[a]pyrene-4,5-oxide [cytosol] + GSH [cytosol] | several | - | GSTA4 | -
HMR_6995No12: (No12) | 2.89352e-08 prot_Q16772 [extracellular] + pmet_HMR_6995 [cytosol] -> benzo[a]pyrene-4,5-oxide [cytosol] + GSH [cytosol] | several | - | GSTA3 | -
HMR_6995No13: (No13) | 2.89352e-08 prot_Q7RTV2 [extracellular] + pmet_HMR_6995 [cytosol] -> benzo[a]pyrene-4,5-oxide [cytosol] + GSH [cytosol] | several | - | GSTA5 | -
HMR_6995No14: (No14) | 2.89352e-08 prot_Q9Y2Q3 [extracellular] + pmet_HMR_6995 [cytosol] -> benzo[a]pyrene-4,5-oxide [cytosol] + GSH [cytosol] | several | - | GSTK1 | -
HMR_6995No15: (No15) | 2.89352e-08 prot_P28161 [extracellular] + pmet_HMR_6995 [cytosol] -> benzo[a]pyrene-4,5-oxide [cytosol] + GSH [cytosol] | several | - | GSTM2 | -
HMR_6995No16: (No16) | 2.89352e-08 prot_P08263 [extracellular] + pmet_HMR_6995 [cytosol] -> benzo[a]pyrene-4,5-oxide [cytosol] + GSH [cytosol] | several | - | GSTA1 | -
HMR_6995No17: (No17) | 2.89352e-08 prot_P09210 [extracellular] + pmet_HMR_6995 [cytosol] -> benzo[a]pyrene-4,5-oxide [cytosol] + GSH [cytosol] | several | - | GSTA2 | -
HMR_6998No1: (No1) | 2.02758e-07 prot_P10620 [extracellular] + pmet_HMR_6998 [cytosol] -> 7,8-dihydro-7-hydroxy-8-S-glutathionyl-benzo[a]pyrene [cytosol] + H2O [cytosol] | several | - | MGST1 | -
HMR_6998No2: (No2) | 2.02758e-07 prot_Q9H4Y5 [extracellular] + pmet_HMR_6998 [cytosol] -> 7,8-dihydro-7-hydroxy-8-S-glutathionyl-benzo[a]pyrene [cytosol] + H2O [cytosol] | several | - | GSTO2 | -
HMR_6998No3: (No3) | 2.02758e-07 prot_P09211 [extracellular] + pmet_HMR_6998 [cytosol] -> 7,8-dihydro-7-hydroxy-8-S-glutathionyl-benzo[a]pyrene [cytosol] + H2O [cytosol] | several | - | GSTP1 | -
HMR_6998No4: (No4) | 2.02758e-07 prot_Q99735 [extracellular] + pmet_HMR_6998 [cytosol] -> 7,8-dihydro-7-hydroxy-8-S-glutathionyl-benzo[a]pyrene [cytosol] + H2O [cytosol] | several | - | MGST2 | -
HMR_6998No5: (No5) | 2.02758e-07 prot_P09488 [extracellular] + pmet_HMR_6998 [cytosol] -> 7,8-dihydro-7-hydroxy-8-S-glutathionyl-benzo[a]pyrene [cytosol] + H2O [cytosol] | several | - | GSTM1 | -
HMR_6998No6: (No6) | 2.02758e-07 prot_P46439 [extracellular] + pmet_HMR_6998 [cytosol] -> 7,8-dihydro-7-hydroxy-8-S-glutathionyl-benzo[a]pyrene [cytosol] + H2O [cytosol] | several | - | GSTM5 | -
HMR_6998No7: (No7) | 2.02758e-07 prot_P21266 [extracellular] + pmet_HMR_6998 [cytosol] -> 7,8-dihydro-7-hydroxy-8-S-glutathionyl-benzo[a]pyrene [cytosol] + H2O [cytosol] | several | - | GSTM3 | -
HMR_6998No8: (No8) | 2.02758e-07 prot_O14880 [extracellular] + pmet_HMR_6998 [cytosol] -> 7,8-dihydro-7-hydroxy-8-S-glutathionyl-benzo[a]pyrene [cytosol] + H2O [cytosol] | several | - | MGST3 | -
HMR_6998No9: (No9) | 2.02758e-07 prot_P78417 [extracellular] + pmet_HMR_6998 [cytosol] -> 7,8-dihydro-7-hydroxy-8-S-glutathionyl-benzo[a]pyrene [cytosol] + H2O [cytosol] | several | - | GSTO1 | -
HMR_6998No10: (No10) | 2.02758e-07 prot_Q03013 [extracellular] + pmet_HMR_6998 [cytosol] -> 7,8-dihydro-7-hydroxy-8-S-glutathionyl-benzo[a]pyrene [cytosol] + H2O [cytosol] | several | - | GSTM4 | -
HMR_6998No11: (No11) | 2.02758e-07 prot_O15217 [extracellular] + pmet_HMR_6998 [cytosol] -> 7,8-dihydro-7-hydroxy-8-S-glutathionyl-benzo[a]pyrene [cytosol] + H2O [cytosol] | several | - | GSTA4 | -
HMR_6998No12: (No12) | 2.02758e-07 prot_Q16772 [extracellular] + pmet_HMR_6998 [cytosol] -> 7,8-dihydro-7-hydroxy-8-S-glutathionyl-benzo[a]pyrene [cytosol] + H2O [cytosol] | several | - | GSTA3 | -
HMR_6998No13: (No13) | 2.02758e-07 prot_Q7RTV2 [extracellular] + pmet_HMR_6998 [cytosol] -> 7,8-dihydro-7-hydroxy-8-S-glutathionyl-benzo[a]pyrene [cytosol] + H2O [cytosol] | several | - | GSTA5 | -
HMR_6998No14: (No14) | 2.02758e-07 prot_Q9Y2Q3 [extracellular] + pmet_HMR_6998 [cytosol] -> 7,8-dihydro-7-hydroxy-8-S-glutathionyl-benzo[a]pyrene [cytosol] + H2O [cytosol] | several | - | GSTK1 | -
HMR_6998No15: (No15) | 2.02758e-07 prot_P28161 [extracellular] + pmet_HMR_6998 [cytosol] -> 7,8-dihydro-7-hydroxy-8-S-glutathionyl-benzo[a]pyrene [cytosol] + H2O [cytosol] | several | - | GSTM2 | -
HMR_6998No16: (No16) | 2.02758e-07 prot_P08263 [extracellular] + pmet_HMR_6998 [cytosol] -> 7,8-dihydro-7-hydroxy-8-S-glutathionyl-benzo[a]pyrene [cytosol] + H2O [cytosol] | several | - | GSTA1 | -
HMR_6998No17: (No17) | 2.02758e-07 prot_P09210 [extracellular] + pmet_HMR_6998 [cytosol] -> 7,8-dihydro-7-hydroxy-8-S-glutathionyl-benzo[a]pyrene [cytosol] + H2O [cytosol] | several | - | GSTA2 | -
HMR_6999No1: (No1) | 2.17865e-05 prot_Q9HB55 [extracellular] + pmet_HMR_6999 [cytosol] -> benzo[a]pyrene-7,8-dihydrodiol-9,10-oxide [cytosol] + H2O [cytosol] + NADP+ [cytosol] | several | - | CYP3A43 | -
HMR_6999No2: (No2) | 2.17865e-05 prot_P20815 [extracellular] + pmet_HMR_6999 [cytosol] -> benzo[a]pyrene-7,8-dihydrodiol-9,10-oxide [cytosol] + H2O [cytosol] + NADP+ [cytosol] | several | - | CYP3A5 | -
HMR_6999No3: (No3) | 2.17865e-05 prot_P33260 [extracellular] + pmet_HMR_6999 [cytosol] -> benzo[a]pyrene-7,8-dihydrodiol-9,10-oxide [cytosol] + H2O [cytosol] + NADP+ [cytosol] | several | - | CYP2C18 | -
HMR_6999No4: (No4) | 2.17865e-05 prot_Q16678 [extracellular] + pmet_HMR_6999 [cytosol] -> benzo[a]pyrene-7,8-dihydrodiol-9,10-oxide [cytosol] + H2O [cytosol] + NADP+ [cytosol] | several | - | CYP1B1 | -
HMR_6999No5: (No5) | 1.17702e-05 prot_P11712 [extracellular] + pmet_HMR_6999 [cytosol] -> benzo[a]pyrene-7,8-dihydrodiol-9,10-oxide [cytosol] + H2O [cytosol] + NADP+ [cytosol] | several | - | CYP2C9 | -
HMR_6999No6: (No6) | 2.17865e-05 prot_P10632 [extracellular] + pmet_HMR_6999 [cytosol] -> benzo[a]pyrene-7,8-dihydrodiol-9,10-oxide [cytosol] + H2O [cytosol] + NADP+ [cytosol] | several | - | CYP2C8 | -
HMR_6999No7: (No7) | 2.17865e-05 prot_P04798 [extracellular] + pmet_HMR_6999 [cytosol] -> benzo[a]pyrene-7,8-dihydrodiol-9,10-oxide [cytosol] + H2O [cytosol] + NADP+ [cytosol] | several | - | CYP1A1 | -
HMR_6999No8: (No8) | 2.17865e-05 prot_P08684 [extracellular] + pmet_HMR_6999 [cytosol] -> benzo[a]pyrene-7,8-dihydrodiol-9,10-oxide [cytosol] + H2O [cytosol] + NADP+ [cytosol] | several | - | CYP3A4 | -
HMR_6999No9: (No9) | 2.17865e-05 prot_P24462 [extracellular] + pmet_HMR_6999 [cytosol] -> benzo[a]pyrene-7,8-dihydrodiol-9,10-oxide [cytosol] + H2O [cytosol] + NADP+ [cytosol] | several | - | CYP3A7 | -
HMR_7000No1: (No1) | 2.17865e-05 prot_Q9HB55 [extracellular] + pmet_HMR_7000 [cytosol] -> 9-hydroxybenzo[a]pyrene-4,5-oxide [cytosol] + H2O [cytosol] + NADP+ [cytosol] | several | - | CYP3A43 | -
HMR_7000No2: (No2) | 2.17865e-05 prot_P20815 [extracellular] + pmet_HMR_7000 [cytosol] -> 9-hydroxybenzo[a]pyrene-4,5-oxide [cytosol] + H2O [cytosol] + NADP+ [cytosol] | several | - | CYP3A5 | -
HMR_7000No3: (No3) | 2.17865e-05 prot_P33260 [extracellular] + pmet_HMR_7000 [cytosol] -> 9-hydroxybenzo[a]pyrene-4,5-oxide [cytosol] + H2O [cytosol] + NADP+ [cytosol] | several | - | CYP2C18 | -
HMR_7000No4: (No4) | 2.17865e-05 prot_Q16678 [extracellular] + pmet_HMR_7000 [cytosol] -> 9-hydroxybenzo[a]pyrene-4,5-oxide [cytosol] + H2O [cytosol] + NADP+ [cytosol] | several | - | CYP1B1 | -
HMR_7000No5: (No5) | 1.17702e-05 prot_P11712 [extracellular] + pmet_HMR_7000 [cytosol] -> 9-hydroxybenzo[a]pyrene-4,5-oxide [cytosol] + H2O [cytosol] + NADP+ [cytosol] | several | - | CYP2C9 | -
HMR_7000No6: (No6) | 2.17865e-05 prot_P10632 [extracellular] + pmet_HMR_7000 [cytosol] -> 9-hydroxybenzo[a]pyrene-4,5-oxide [cytosol] + H2O [cytosol] + NADP+ [cytosol] | several | - | CYP2C8 | -
HMR_7000No7: (No7) | 2.17865e-05 prot_P04798 [extracellular] + pmet_HMR_7000 [cytosol] -> 9-hydroxybenzo[a]pyrene-4,5-oxide [cytosol] + H2O [cytosol] + NADP+ [cytosol] | several | - | CYP1A1 | -
HMR_7000No8: (No8) | 2.17865e-05 prot_P08684 [extracellular] + pmet_HMR_7000 [cytosol] -> 9-hydroxybenzo[a]pyrene-4,5-oxide [cytosol] + H2O [cytosol] + NADP+ [cytosol] | several | - | CYP3A4 | -